# Biosynthesis of secondary metabolites - Cellulosimicrobium protaetiae (part 2 of 3)
KEGG pathway cprt01110
Organism: Cellulosimicrobium protaetiae (Prokaryotes > Bacteria > Actinomycetota > Cellulosimicrobium)
Projected from a reference pathway through KEGG orthologs, so not all of it need apply to this organism.

## Menaquinone biosynthesis, chorismate (+ polyprenyl-PP) => menaquinol (module M00116, partly present)
9. Demethylmenaquinol <=> Menaquinol. Demethylmenaquinol + S-Adenosyl-L-methionine <=> Menaquinol + S-Adenosyl-L-homocysteine (R09736, EC 2.1.1.163). Catalysed by demethylmenaquinone methyltransferase / 2-methoxy-6-polyprenyl-1,4-benzoquinol methylase: FIC82_017145.

## Shikimate pathway, phosphoenolpyruvate + erythrose-4P => chorismate (module M00022, partly present)
1. Phosphoenolpyruvate + D-Erythrose 4-phosphate <=> 2-Dehydro-3-deoxy-D-arabino-heptonate 7-phosphate. Phosphoenolpyruvate + D-Erythrose 4-phosphate + H2O <=> 2-Dehydro-3-deoxy-D-arabino-heptonate 7-phosphate + Orthophosphate (R01826, EC 2.5.1.54). Catalysed by 3-deoxy-7-phosphoheptulonate synthase: FIC82_005400, FIC82_010515.
2. 2-Dehydro-3-deoxy-D-arabino-heptonate 7-phosphate <=> 3-Dehydroquinate. 2-Dehydro-3-deoxy-D-arabino-heptonate 7-phosphate <=> 3-Dehydroquinate + Orthophosphate (R03083, EC 4.2.3.4). Catalysed by 3-dehydroquinate synthase: FIC82_012295.
3. 3-Dehydroquinate <=> 3-Dehydroshikimate. 3-Dehydroquinate <=> 3-Dehydroshikimate + H2O (R03084, EC 4.2.1.10). Catalysed by 3-dehydroquinate dehydratase II: FIC82_012280.
4. 3-Dehydroshikimate <=> Shikimate. Reaction R02413. No gene is listed for this step.
5. Shikimate <=> Shikimate 3-phosphate. ATP + Shikimate <=> ADP + Shikimate 3-phosphate (R02412, EC 2.7.1.71). Catalysed by shikimate kinase: FIC82_012300.
6. Shikimate 3-phosphate <=> 5-O-(1-Carboxyvinyl)-3-phosphoshikimate. Phosphoenolpyruvate + Shikimate 3-phosphate <=> Orthophosphate + 5-O-(1-Carboxyvinyl)-3-phosphoshikimate (R03460, EC 2.5.1.19). Catalysed by 3-phosphoshikimate 1-carboxyvinyltransferase: aroA (FIC82_007995).
7. 5-O-(1-Carboxyvinyl)-3-phosphoshikimate <=> Chorismate. 5-O-(1-Carboxyvinyl)-3-phosphoshikimate <=> Chorismate + Orthophosphate (R01714, EC 4.2.3.5). Catalysed by chorismate synthase: aroC (FIC82_012305).

## Ornithine-ammonia cycle (module M00978, partly present)
1. Ammonia <=> L-Glutamine. ATP + L-Glutamate + Ammonia <=> ADP + Orthophosphate + L-Glutamine (R00253, EC 6.3.1.2). Catalysed by glutamine synthetase: FIC82_010200, glnA (FIC82_010235).
2. L-Glutamine <=> Carbamoyl phosphate. 2 ATP + L-Glutamine + HCO3- + H2O <=> 2 ADP + Orthophosphate + L-Glutamate + Carbamoyl phosphate (R00575, EC 6.3.5.5). Catalysed by carbamoyl-phosphate synthase small subunit: carA (FIC82_012235).
3. Carbamoyl phosphate <=> L-Citrulline. Carbamoyl phosphate + L-Ornithine <=> Orthophosphate + L-Citrulline (R01398, EC 2.1.3.3). Catalysed by ornithine carbamoyltransferase: argF (FIC82_013110).
4. L-Citrulline <=> N-(L-Arginino)succinate. ATP + L-Citrulline + L-Aspartate <=> AMP + Diphosphate + N-(L-Arginino)succinate (R01954, EC 6.3.4.5). Catalysed by argininosuccinate synthase: argG (FIC82_011890), FIC82_013100.
5. N-(L-Arginino)succinate <=> L-Arginine. N-(L-Arginino)succinate <=> Fumarate + L-Arginine (R01086, EC 4.3.2.1). Catalysed by argininosuccinate lyase: argH (FIC82_013095).
6. L-Arginine <=> CO2 + Ammonia. L-Arginine + 2 H2O <=> L-Ornithine + CO2 + 2 Ammonia (R13308, EC 3.5.3.27). Catalysed by arginine dihydrolase: FIC82_006475.

## Trehalose biosynthesis, D-glucose-1P => trehalose (module M00565, partly present)
1. D-Glucose 1-phosphate <=> ADP-glucose. ATP + D-Glucose 1-phosphate <=> Diphosphate + ADP-glucose (R00948, EC 2.7.7.27). Catalysed by glucose-1-phosphate adenylyltransferase: glgC (FIC82_010660).
2. ADP-glucose <=> Amylose. Reaction R02421. No gene is listed for this step.
3. Amylose <=> Starch (R02110, EC 2.4.1.18). Catalysed by 1,4-alpha-glucan branching enzyme: glgB (FIC82_008330).
4. Starch <=> Maltodextrin. Starch + n H2O <=> (n+1) Maltodextrin (R11261, EC 3.2.1.68). Catalysed by isoamylase: glgX (FIC82_008425), glgX (FIC82_012615).
5. Maltodextrin <=> 1-alpha-D-[(1->4)-alpha-D-Glucosyl](n-1)-alpha-D-glucopyranoside (R01824, EC 5.4.99.15). Catalysed by (1->4)-alpha-D-glucan 1-alpha-D-glucosylmutase: treY (FIC82_012620).
6. 1-alpha-D-[(1->4)-alpha-D-Glucosyl](n-1)-alpha-D-glucopyranoside <=> alpha,alpha-Trehalose. 1-alpha-D-[(1->4)-alpha-D-Glucosyl](n-1)-alpha-D-glucopyranoside + H2O <=> alpha,alpha-Trehalose + Maltodextrin (R11256, EC 3.2.1.141). Catalysed by maltooligosyltrehalose trehalohydrolase: treZ (FIC82_012625).

## Phenylalanine biosynthesis, chorismate => phenylpyruvate => phenylalanine (module M00024, partly present)
1. Chorismate <=> Prephenate (R01715, EC 5.4.99.5). Catalysed by chorismate mutase: FIC82_014160; chorismate mutase: aroH (FIC82_011435); chorismate mutase / prephenate dehydratase: FIC82_015195.
2. Prephenate <=> Phenylpyruvate. Prephenate <=> Phenylpyruvate + H2O + CO2 (R01373, EC 4.2.1.51). Catalysed by chorismate mutase / prephenate dehydratase: FIC82_015195.
3. Phenylpyruvate <=> L-Phenylalanine. L-Phenylalanine + 2-Oxoglutarate <=> Phenylpyruvate + L-Glutamate (R00694, EC 2.6.1.9). Catalysed by histidinol-phosphate aminotransferase: hisC, FIC82_013255.

## Further reactions
- OPC8-CoA <=> trans-2-Enoyl-OPC8-CoA. OPC8-CoA + FAD <=> trans-2-Enoyl-OPC8-CoA + FADH2 (R07888, EC 1.3.3.6). Catalysed by acyl-CoA oxidase: FIC82_018865.
- 3-Oxo-OPC8-CoA <=> OPC6-CoA. OPC6-CoA + Acetyl-CoA <=> CoA + 3-Oxo-OPC8-CoA (R07891, EC 2.3.1.16). Catalysed by acetyl-CoA acyltransferase: FIC82_012700.
- OPC6-CoA <=> trans-2-Enoyl-OPC6-CoA. OPC6-CoA + FAD <=> trans-2-Enoyl-OPC6-CoA + FADH2 (R07892, EC 1.3.3.6). Catalysed by acyl-CoA oxidase: FIC82_018865.
- 3-Oxo-OPC6-CoA <=> OPC4-CoA. OPC4-CoA + Acetyl-CoA <=> CoA + 3-Oxo-OPC6-CoA (R07895, EC 2.3.1.16). Catalysed by acetyl-CoA acyltransferase: FIC82_012700.
- OPC4-CoA <=> trans-2-Enoyl-OPC4-CoA. OPC4-CoA + FAD <=> trans-2-Enoyl-OPC4-CoA + FADH2 (R07896, EC 1.3.3.6). Catalysed by acyl-CoA oxidase: FIC82_018865.
- 3-Oxo-OPC4-CoA <=> (+)-7-Isojasmonic acid CoA. (+)-7-Isojasmonic acid CoA + Acetyl-CoA <=> CoA + 3-Oxo-OPC4-CoA (R07899, EC 2.3.1.16). Catalysed by acetyl-CoA acyltransferase: FIC82_012700.
- Acetyl-CoA <=> Acetoacetyl-CoA. 2 Acetyl-CoA <=> CoA + Acetoacetyl-CoA (R00238, EC 2.3.1.16, 2.3.1.9). Catalysed by acetyl-CoA C-acetyltransferase: FIC82_004985, FIC82_014450, FIC82_015430, FIC82_018875; acetyl-CoA acyltransferase: FIC82_012700.
- Chorismate <=> 2-Amino-2-deoxyisochorismate. 2-Amino-2-deoxyisochorismate + L-Glutamate <=> Chorismate + L-Glutamine (R08956, EC 2.6.1.86). Catalysed by 2-amino-4-deoxychorismate synthase: FIC82_000180.
- 2-Phosphoglycolate <=> Glycolate. 2-Phosphoglycolate + H2O <=> Glycolate + Orthophosphate (R01334, EC 3.1.3.18). Catalysed by phosphoglycolate phosphatase: FIC82_019580.
- Hydrogen peroxide <=> Oxygen. 2 Hydrogen peroxide <=> Oxygen + 2 H2O (R00009, EC 1.11.1.6). Catalysed by catalase: FIC82_013205.
- Glyoxylate + L-Glutamate <=> 2-Oxoglutarate + Glycine. Glycine + 2-Oxoglutarate <=> Glyoxylate + L-Glutamate (R00372, EC 2.6.1.-). Catalysed by 2-aminoadipate transaminase: FIC82_002230.
- Glycine <=> L-Serine. 5,10-Methylenetetrahydrofolate + Glycine + H2O <=> Tetrahydrofolate + L-Serine (R00945, EC 2.1.2.1). Catalysed by glycine hydroxymethyltransferase: FIC82_016040.
- Glycine <=> Ammonia. Glycine + Tetrahydrofolate + NAD+ <=> 5,10-Methylenetetrahydrofolate + Ammonia + CO2 + NADH + H+ (R01221, EC 1.4.1.27). Catalysed by glycine cleavage system P protein (glycine dehydrogenase): gcvP (FIC82_001715); dihydrolipoyl dehydrogenase: lpdA (FIC82_009090), lpdA (FIC82_010300); glycine cleavage system T protein (aminomethyltransferase): gcvT (FIC82_001710); glycine cleavage system H protein: gcvH (FIC82_001705).
- 2-Methoxy-6-all-trans-polyprenyl-1,4-benzoquinol <=> 5-Methoxy-2-methyl-3-(all-trans-polyprenyl)benzene-1,4-diol. S-Adenosyl-L-methionine + 2-Methoxy-6-all-trans-polyprenyl-1,4-benzoquinol <=> S-Adenosyl-L-homocysteine + 5-Methoxy-2-methyl-3-(all-trans-polyprenyl)benzene-1,4-diol (R09737, EC 2.1.1.201). Catalysed by demethylmenaquinone methyltransferase / 2-methoxy-6-polyprenyl-1,4-benzoquinol methylase: FIC82_017145.
- D-Fructose 6-phosphate <=> D-Mannose 6-phosphate. D-Mannose 6-phosphate <=> D-Fructose 6-phosphate (R00772, EC 5.3.1.8). Catalysed by mannose-6-phosphate isomerase: manA (FIC82_006410).
- D-Mannose 6-phosphate <=> D-Mannose 1-phosphate (R01818, EC 5.4.2.8). Catalysed by phosphomannomutase: FIC82_007815, FIC82_014985.
- D-Mannose 1-phosphate <=> GDP-mannose. GTP + D-Mannose 1-phosphate <=> Diphosphate + GDP-mannose (R00885, EC 2.7.7.13). Catalysed by mannose-1-phosphate guanylyltransferase: FIC82_015065.
- Anthraniloyl-CoA <=> 2-Methylquinolin-4-ol. Anthraniloyl-CoA + 2 Malonyl-CoA <=> 2-Methylquinolin-4-ol + 3 CO2 + 3 CoA (R12049, EC 2.3.1.-). Catalysed by acyl carrier protein: FIC82_001590, FIC82_009995.
- Indoleglycerol phosphate <=> Indole. Indoleglycerol phosphate <=> Indole + D-Glyceraldehyde 3-phosphate (R02340, EC 4.2.1.20). Catalysed by tryptophan synthase alpha chain: FIC82_011185; tryptophan synthase beta chain: trpB; tryptophan synthase beta chain: FIC82_014545.
- L-Methionine <=> S-Adenosyl-L-methionine. Orthophosphate + Diphosphate + S-Adenosyl-L-methionine <=> ATP + L-Methionine + H2O (R00177, EC 2.5.1.6). Catalysed by S-adenosylmethionine synthetase: FIC82_012195.
- L-4-Hydroxyphenylglycine + L-Arginine + L-Serine <=> Nocardicin G. 5 ATP + 3 L-4-Hydroxyphenylglycine + L-Arginine + L-Serine + H2O <=> 5 AMP + 5 Diphosphate + Nocardicin G + L-4-Hydroxyphenylglycyl-L-arginine (R10880). Catalysed by MbtH protein: FIC82_006265.
- Fe-coproporphyrin III <=> Heme. Fe-coproporphyrin III + 2 Hydrogen peroxide <=> Heme + 2 CO2 + 4 H2O (R11522, EC 1.3.98.5). Catalysed by hydrogen peroxide-dependent heme synthase: FIC82_007455.
- L-Arogenate <=> L-Phenylalanine. L-Arogenate <=> L-Phenylalanine + H2O + CO2 (R00691, EC 4.2.1.51). Catalysed by chorismate mutase / prephenate dehydratase: FIC82_015195.
- trans,trans-Farnesyl diphosphate <=> di-trans,poly-cis-Undecaprenyl diphosphate. trans,trans-Farnesyl diphosphate + 8 Isopentenyl diphosphate <=> di-trans,poly-cis-Undecaprenyl diphosphate + 8 Diphosphate (R06447, EC 2.5.1.31). Catalysed by undecaprenyl diphosphate synthase: FIC82_009795.
- Acyl-carrier protein + Malonyl-CoA <=> Malonyl-[acyl-carrier protein]. Malonyl-CoA + Acyl-carrier protein <=> CoA + Malonyl-[acyl-carrier protein] (R01626, EC 2.3.1.39). Catalysed by [acyl-carrier-protein] S-malonyltransferase: FIC82_010005.
- Ultra-long-chain mono-unsaturated trans-2-enoyl-[acyl-carrier protein] <=> Ultra-long-chain mono-unsaturated acyl-[acyl-carrier protein]. Ultra-long-chain mono-unsaturated acyl-[acyl-carrier protein] + NAD+ <=> Ultra-long-chain mono-unsaturated trans-2-enoyl-[acyl-carrier protein] + NADH + H+ (R13269, EC 1.3.1.118). Catalysed by meromycolic acid enoyl-[acyl-carrier protein] reductase: fabI (FIC82_010645).
- Ultra-long-chain di-unsaturated trans-2-enoyl-[acyl-carrier protein] <=> Ultra-long-chain di-unsaturated acyl-[acyl-carrier protein]. Ultra-long-chain di-unsaturated acyl-[acyl-carrier protein] + NAD+ <=> Ultra-long-chain di-unsaturated trans-2-enoyl-[acyl-carrier protein] + NADH + H+ (R13273, EC 1.3.1.118). Catalysed by meromycolic acid enoyl-[acyl-carrier protein] reductase: fabI.
- Acetyl-CoA <=> Malonyl-CoA. ATP + Acetyl-CoA + HCO3- <=> ADP + Orthophosphate + Malonyl-CoA (R00742, EC 6.4.1.2). Catalysed by acetyl-CoA/propionyl-CoA/long-chain acyl-CoA carboxylase, biotin carboxylase, biotin carboxyl carrier protein: FIC82_014865.
- Acetaldehyde <=> Acetate. Acetaldehyde + NAD+ + H2O <=> Acetate + NADH + H+ (R00710, EC 1.2.1.3). Catalysed by aldehyde dehydrogenase (NAD+): FIC82_014995.
- Acetate <=> Acetyl-CoA. ATP + Acetate + CoA <=> AMP + Diphosphate + Acetyl-CoA (R00235, EC 6.2.1.1). Catalysed by acetyl-CoA synthetase: acs (FIC82_018310).
- Propanoyl-CoA + Acetyl-CoA <=> 2-Methylacetoacetyl-CoA. Propanoyl-CoA + Acetyl-CoA <=> CoA + 2-Methylacetoacetyl-CoA (R00927, EC 2.3.1.16). Catalysed by acetyl-CoA acyltransferase: FIC82_012700.
- cis-beta-D-Glucosyl-2-hydroxycinnamate <=> cis-2-Hydroxycinnamate. cis-beta-D-Glucosyl-2-hydroxycinnamate + H2O <=> cis-2-Hydroxycinnamate + D-Glucose (R04998, EC 3.2.1.21). Catalysed by beta-glucosidase: FIC82_005290, FIC82_018195; beta-glucosidase: FIC82_002355, FIC82_007500, FIC82_008250.
- Acetaldehyde <=> Acetate. Acetaldehyde + NADP+ + H2O <=> Acetate + NADPH + H+ (R00711, EC 1.2.1.-). Catalysed by aldehyde dehydrogenase: FIC82_015595.
- Malonyl-CoA <=> Dodecanoyl-[acyl-carrier protein]. Malonyl-CoA + Acetyl-CoA <=> Dodecanoyl-[acyl-carrier protein] (R11671). Catalysed by 3-oxoacyl-[acyl-carrier protein] reductase: FIC82_017540, FIC82_017565, FIC82_018880; [acyl-carrier-protein] S-malonyltransferase: FIC82_010005.
- Phosphoenolpyruvate + Glycerone <=> Pyruvate + Glycerone phosphate (R01012, EC 2.7.1.121). Catalysed by phosphoenolpyruvate---glycerone phosphotransferase subunit DhaK: dhaK (FIC82_014015).
- Pyruvate <=> Phosphoenolpyruvate. ATP + Pyruvate <=> ADP + Phosphoenolpyruvate (R00200, EC 2.7.1.40). Catalysed by pyruvate kinase: pyk (FIC82_011205).
- Pyruvate <=> Acetyl-CoA. Pyruvate + CoA + NAD+ <=> Acetyl-CoA + CO2 + NADH + H+ (R00209, EC 1.2.1.104). Catalysed by pyruvate dehydrogenase E1 component: aceE (FIC82_010020); dihydrolipoyl dehydrogenase: lpdA; pyruvate dehydrogenase E2 component (dihydrolipoyllysine-residue acetyltransferase): sucB (FIC82_010295).
- Oxaloacetate <=> Phosphoenolpyruvate. GTP + Oxaloacetate <=> GDP + Phosphoenolpyruvate + CO2 (R00431, EC 4.1.1.32). Catalysed by phosphoenolpyruvate carboxykinase (GTP): FIC82_017515.
- Oxaloacetate <=> Phosphoenolpyruvate. ITP + Oxaloacetate <=> IDP + Phosphoenolpyruvate + CO2 (R00726, EC 4.1.1.32). Catalysed by phosphoenolpyruvate carboxykinase (GTP): FIC82_017515.
- L-Tyrosine <=> 3-(4-Hydroxyphenyl)pyruvate. L-Tyrosine + 2-Oxoglutarate <=> 3-(4-Hydroxyphenyl)pyruvate + L-Glutamate (R00734, EC 2.6.1.9). Catalysed by histidinol-phosphate aminotransferase: hisC, FIC82_013255.
- Isopentenyl diphosphate + Geranyl diphosphate <=> 2-cis,6-trans-Farnesyl diphosphate. Geranyl diphosphate + Isopentenyl diphosphate <=> 2-cis,6-trans-Farnesyl diphosphate + Diphosphate (R08528, EC 2.5.1.68). Catalysed by short-chain Z-isoprenyl diphosphate synthase: FIC82_007375.
- Dimethylallyl diphosphate <=> tRNA containing 6-isopentenyladenosine. Dimethylallyl diphosphate + tRNA adenine <=> Diphosphate + tRNA containing 6-isopentenyladenosine (R01122, EC 2.5.1.75). Catalysed by tRNA dimethylallyltransferase: miaA (FIC82_013530).
- Dimethylallyl diphosphate <=> 1-Hydroxy-2-methyl-2-butenyl 4-diphosphate. Dimethylallyl diphosphate + 2 Oxidized ferredoxin + H2O <=> 1-Hydroxy-2-methyl-2-butenyl 4-diphosphate + 2 Reduced ferredoxin + 2 H+ (R08210, EC 1.17.7.4). Catalysed by 4-hydroxy-3-methylbut-2-en-1-yl diphosphate reductase: FIC82_015275.
- Menaquinone <=> Menaquinol. Menaquinone + H+ + NADH <=> Menaquinol + NAD+ (R02964, EC 1.6.5.2). Catalysed by NAD(P)H dehydrogenase (quinone): FIC82_001805, FIC82_015675.
- Isochorismate <=> (2S,3S)-2,3-Dihydro-2,3-dihydroxybenzoate. Isochorismate + H2O <=> (2S,3S)-2,3-Dihydro-2,3-dihydroxybenzoate + Pyruvate (R03037, EC 3.3.2.1). Catalysed by bifunctional isochorismate lyase / aryl carrier protein: FIC82_006210.
- (2S,3S)-2,3-Dihydro-2,3-dihydroxybenzoate <=> 2,3-Dihydroxybenzoate. (2S,3S)-2,3-Dihydro-2,3-dihydroxybenzoate + NAD+ <=> 2,3-Dihydroxybenzoate + NADH + H+ (R01505, EC 1.3.1.28). Catalysed by 2,3-dihydro-2,3-dihydroxybenzoate dehydrogenase: FIC82_006215.
- 2,3-Dihydroxybenzoate <=> Enterochelin. 6 ATP + 3 2,3-Dihydroxybenzoate + 3 L-Serine <=> Enterochelin + 6 AMP + 6 Diphosphate (R07644, EC 6.3.2.14). Catalysed by bifunctional isochorismate lyase / aryl carrier protein: FIC82_006210; 2,3-dihydroxybenzoate---[aryl-carrier protein] ligase: FIC82_006225.
- Phylloquinol <=> Phylloquinone. Phylloquinone + NADH + H+ <=> Phylloquinol + NAD+ (R03816, EC 1.6.5.2). Catalysed by NAD(P)H dehydrogenase (quinone): FIC82_001805, FIC82_015675.
- 2-Oxoglutarate <=> Succinyl-CoA. 2-Oxoglutarate + CoA + NAD+ <=> Succinyl-CoA + CO2 + NADH + H+ (R08549, EC 1.2.1.105). Catalysed by dihydrolipoyl dehydrogenase: lpdA; multifunctional 2-oxoglutarate metabolism enzyme: FIC82_008050.
- L-Glutamate <=> 2-Oxoglutarate. 2 L-Glutamate + NADP+ <=> L-Glutamine + 2-Oxoglutarate + NADPH + H+ (R00114, EC 1.4.1.13). Catalysed by glutamate synthase (NADPH) large chain: gltB (FIC82_011195); glutamate synthase (NADPH) small chain: FIC82_011200.
- L-Glutamate <=> L-Glutamyl 5-phosphate. ATP + L-Glutamate <=> ADP + L-Glutamyl 5-phosphate (R00239, EC 2.7.2.11). Catalysed by glutamate 5-kinase: FIC82_009320.
- L-Glutamate <=> N-Acetyl-L-glutamate. Acetyl-CoA + L-Glutamate <=> CoA + N-Acetyl-L-glutamate (R00259, EC 2.3.1.1). Catalysed by amino-acid N-acetyltransferase: FIC82_017470; glutamate N-acetyltransferase / amino-acid N-acetyltransferase: argJ (FIC82_013125).
- N-Acetyl-L-glutamate <=> N-Acetyl-L-glutamate 5-phosphate. ATP + N-Acetyl-L-glutamate <=> ADP + N-Acetyl-L-glutamate 5-phosphate (R02649, EC 2.7.2.8). Catalysed by acetylglutamate kinase: argB (FIC82_013120).
- L-Glutamate + L-Aspartate 4-semialdehyde <=> 2-Oxoglutarate + L-2,4-Diaminobutanoate (R06977, EC 2.6.1.76). Catalysed by diaminobutyrate-2-oxoglutarate transaminase: ectB (FIC82_019385).
- Uroporphyrinogen I <=> Coproporphyrinogen I. Uroporphyrinogen I <=> Coproporphyrinogen I + 4 CO2 (R04972, EC 4.1.1.37). Catalysed by uroporphyrinogen decarboxylase: hemE.
- Coproporphyrinogen III <=> Coproporphyrin III. Coproporphyrinogen III + 3 Oxygen <=> Coproporphyrin III + 3 Hydrogen peroxide (R04178, EC 1.3.3.15). Catalysed by protoporphyrinogen/coproporphyrinogen III oxidase: FIC82_000500.
- Heme <=> Heme O. Heme + H2O + trans,trans-Farnesyl diphosphate <=> Heme O + Diphosphate (R07411, EC 2.5.1.141). Catalysed by heme o synthase: FIC82_011405.
- Heme O <=> Heme A. Heme O + H2O + 2 Acceptor <=> Heme A + 2 Reduced acceptor (R07412, EC 1.17.99.9). Catalysed by heme a synthase: FIC82_012995.
- Heme <=> Biliverdin. Heme + 6 Reduced ferredoxin + 3 Oxygen + 6 H+ <=> Biliverdin + Fe2+ + CO + 6 Oxidized ferredoxin + 3 H2O (R11579, EC 1.14.15.20). Catalysed by heme oxygenase (biliverdin-producing, ferredoxin): FIC82_019540.
- 3-Phospho-D-glycerate <=> 3-Phospho-D-glyceroyl phosphate. ATP + 3-Phospho-D-glycerate <=> ADP + 3-Phospho-D-glyceroyl phosphate (R01512, EC 2.7.2.3). Catalysed by phosphoglycerate kinase: pgk (FIC82_011355).
- 3-Phospho-D-glycerate <=> 3-Phosphonooxypyruvate. 3-Phospho-D-glycerate + NAD+ <=> 3-Phosphonooxypyruvate + NADH + H+ (R01513, EC 1.1.1.95). Catalysed by D-3-phosphoglycerate dehydrogenase / 2-oxoglutarate reductase: serA (FIC82_013470), FIC82_017535.
- L-Serine <=> Pyruvate. L-Serine <=> Pyruvate + Ammonia (R00220, EC 4.3.1.17, 4.3.1.19). Catalysed by L-serine dehydratase: FIC82_003075; threonine dehydratase: FIC82_007340, FIC82_011870.
- L-Serine <=> O-Phospho-L-serine. O-Phospho-L-serine + H2O <=> L-Serine + Orthophosphate (R00582, EC 3.1.3.3). Catalysed by phosphoserine phosphatase: serB (FIC82_010655).
- O-Phospho-L-serine <=> 3-Phosphonooxypyruvate. O-Phospho-L-serine + 2-Oxoglutarate <=> 3-Phosphonooxypyruvate + L-Glutamate (R04173, EC 2.6.1.52). Catalysed by phosphoserine aminotransferase: FIC82_006425.
- L-Serine <=> L-Cysteine. L-Serine + Hydrogen sulfide <=> L-Cysteine + H2O (R00891, EC 4.2.1.22). Catalysed by cystathionine beta-synthase: FIC82_007230.
- L-Serine <=> L-Cystathionine. L-Serine + L-Homocysteine <=> L-Cystathionine + H2O (R01290, EC 4.2.1.22). Catalysed by cystathionine beta-synthase: FIC82_007230.
- L-Cystathionine <=> L-Homocysteine. L-Cystathionine + H2O <=> L-Homocysteine + Ammonia + Pyruvate (R01286, EC 4.4.1.13). Catalysed by cysteine-S-conjugate beta-lyase: FIC82_000915.
- L-Homocysteine <=> L-Methionine. 5-Methyltetrahydrofolate + L-Homocysteine <=> Tetrahydrofolate + L-Methionine (R00946, EC 2.1.1.13). Catalysed by 5-methyltetrahydrofolate--homocysteine methyltransferase: metH (FIC82_010605).
- 2-(2'-Methylthio)ethylmalic acid <=> 3-(2'-Methylthio)ethylmalic acid (R08620, EC 4.2.1.170). Catalysed by 3-isopropylmalate/(R)-2-methylmalate dehydratase large subunit: leuC.
- 2-Oxo-5-methylthiopentanoic acid <=> Homomethionine. 2-Oxo-5-methylthiopentanoic acid + L-Amino acid <=> Homomethionine + 2-Oxo acid (R08622, EC 2.6.1.-). Catalysed by branched-chain amino acid aminotransferase: FIC82_008845, FIC82_012555.
- L-Homocysteine <=> L-Methionine. 5-Methyltetrahydropteroyltri-L-glutamate + L-Homocysteine <=> Tetrahydropteroyltri-L-glutamate + L-Methionine (R04405, EC 2.1.1.14). Catalysed by 5-methyltetrahydropteroyltriglutamate--homocysteine methyltransferase: metE (FIC82_002820).
- D-Glycerate <=> 2-Phospho-D-glycerate. D-Glycerate + ATP <=> 2-Phospho-D-glycerate + ADP (R08572, EC 2.7.1.165). Catalysed by glycerate 2-kinase: FIC82_007385, FIC82_010400.
- 2-Phospho-D-glycerate <=> Phosphoenolpyruvate. 2-Phospho-D-glycerate <=> Phosphoenolpyruvate + H2O (R00658, EC 4.2.1.11). Catalysed by enolase 1/2/3: eno (FIC82_007080).
- 2-Phospho-D-glycerate <=> 3-Phospho-D-glycerate (R01518, EC 5.4.2.11). Catalysed by 2,3-bisphosphoglycerate-dependent phosphoglycerate mutase: FIC82_001020, FIC82_005955.
- Ammonia <=> L-Glutamine. L-Glutamine + H2O <=> L-Glutamate + Ammonia (R00256, EC 3.5.1.2, 6.3.5.5). Catalysed by glutaminase: glsA (FIC82_001505); carbamoyl-phosphate synthase small subunit: carA; phosphoribosylformylglycinamidine synthase subunit PurQ / glutaminase: purQ (FIC82_018985).
- Acarbose <=> Acarbose 7IV-phosphate. ATP + Acarbose <=> ADP + Acarbose 7IV-phosphate (R11184, EC 2.7.1.187). Catalysed by acarbose 7IV-phosphotransferase: FIC82_019755.
- L-Proline <=> (S)-1-Pyrroline-5-carboxylate. L-Proline + NAD+ <=> (S)-1-Pyrroline-5-carboxylate + NADH + H+ (R01248, EC 1.5.1.2). Catalysed by pyrroline-5-carboxylate reductase: proC (FIC82_017400).
- L-Proline <=> (S)-1-Pyrroline-5-carboxylate. L-Proline + NADP+ <=> (S)-1-Pyrroline-5-carboxylate + NADPH + H+ (R01251, EC 1.5.1.2). Catalysed by pyrroline-5-carboxylate reductase: proC.
- L-Proline <=> (S)-1-Pyrroline-5-carboxylate. L-Proline + Quinone <=> (S)-1-Pyrroline-5-carboxylate + Hydroquinone (R01253, EC 1.5.5.2). Catalysed by RHH-type transcriptional regulator, proline utilization regulon repressor / proline dehydrogenase / delta 1-pyrroline-5-carboxylate dehydrogenase: FIC82_007485.
- ATP + Glycerol <=> ADP + sn-Glycerol 3-phosphate (R00847, EC 2.7.1.30). Catalysed by glycerol kinase: glpK (FIC82_017490).
- Links sn-Glycerol 3-phosphate and Glycerol. sn-Glycerol 3-phosphate + H2O <=> Glycerol + Orthophosphate (R00841, EC 3.1.3.21). Catalysed by glycerol-1-phosphatase: FIC82_013055.
- Links D-Glyceraldehyde and D-Glycerate. D-Glyceraldehyde + NAD+ + H2O <=> D-Glycerate + NADH + H+ (R01752, EC 1.2.1.3). Catalysed by aldehyde dehydrogenase (NAD+): FIC82_014995.
- Phosphatidate <=> CDP-diacylglycerol. CTP + Phosphatidate <=> Diphosphate + CDP-diacylglycerol (R01799, EC 2.7.7.41). Catalysed by phosphatidate cytidylyltransferase: FIC82_013855.
- Phosphatidate <=> 1-Acyl-sn-glycerol 3-phosphate. Phosphatidate + CoA <=> 1-Acyl-sn-glycerol 3-phosphate + Acyl-CoA (R02241, EC 2.3.1.51). Catalysed by 1-acyl-sn-glycerol-3-phosphate acyltransferase: FIC82_002985, FIC82_010505, FIC82_011445.
- 1,2-Diacyl-sn-glycerol <=> Phosphatidate. ATP + 1,2-Diacyl-sn-glycerol <=> ADP + Phosphatidate (R02240, EC 2.7.1.107). Catalysed by diacylglycerol kinase (ATP): FIC82_011965.
- ADP <=> ATP. ATP + NDP <=> ADP + Nucleoside triphosphate (R00331, EC 2.7.4.6). Catalysed by nucleoside-diphosphate kinase: ndk (FIC82_013985).
- L-Ornithine <=> L-Glutamate 5-semialdehyde. L-Ornithine + 2-Oxoglutarate <=> L-Glutamate 5-semialdehyde + L-Glutamate (R00667, EC 2.6.1.13). Catalysed by ornithine--oxo-acid transaminase: rocD (FIC82_006470).
- L-Glutamate 5-semialdehyde <=> L-Glutamyl 5-phosphate. L-Glutamate 5-semialdehyde + Orthophosphate + NADP+ <=> L-Glutamyl 5-phosphate + NADPH + H+ (R03313, EC 1.2.1.41). Catalysed by glutamate-5-semialdehyde dehydrogenase: FIC82_009325.
- N-Acetyl-L-glutamate 5-semialdehyde <=> N-Acetyl-L-glutamate 5-phosphate. N-Acetyl-L-glutamate 5-semialdehyde + Orthophosphate + NADP+ <=> N-Acetyl-L-glutamate 5-phosphate + NADPH + H+ (R03443, EC 1.2.1.38). Catalysed by N-acetyl-gamma-glutamyl-phosphate reductase: FIC82_013130.
- S-Adenosylmethioninamine + Putrescine <=> Spermidine. S-Adenosylmethioninamine + Putrescine <=> 5'-Methylthioadenosine + Spermidine (R01920, EC 2.5.1.16). Catalysed by spermidine synthase: FIC82_000950.
- sn-Glycerol 3-phosphate <=> Glycerone phosphate. sn-Glycerol 3-phosphate + NAD+ <=> Glycerone phosphate + NADH + H+ (R00842, EC 1.1.1.94). Catalysed by glycerol-3-phosphate dehydrogenase (NAD(P)+): FIC82_009140.
